One subsystem of Lactobacillus rhamnosus strain 308 (Tjmoutinho/Lactobacillus), a genome-scale metabolic model of Lacticaseibacillus rhamnosus: 9 reactions and 12 genes.
The model file names no subsystems; reactions are grouped by the subsystem or pathway that their identifiers have in BiGG, VMH, KEGG or MetaCyc, so a group may be only a fragment of its pathway.

reaction | equation | compartment | EC | gene rule | PMID
Methylthioadenosine methylthioribohydrolase | H2O + 5-Methylthioadenosine <=> Adenine + 5-Methylthio-D-ribose | cytosol | 3.2.2.16, 3.2.2.9 | 47715__SBML_DOTXSBML_DOT__peg_._1568 and 47715__SBML_DOTXSBML_DOT__peg_._1568 | -
S-Adenosyl-L-homocysteine homocysteinylribohydrolase | H2O + S-Adenosyl-homocysteine <=> Adenine + S-Ribosylhomocysteine | cytosol | 3.2.2.9 | 47715__SBML_DOTXSBML_DOT__peg_._1568 and 47715__SBML_DOTXSBML_DOT__peg_._1568 | -
5-Methyltetrahydropteroyltri-L-glutamate:L-homocysteine S-methyltransferase | Homocysteine + 5-Methyltetrahydropteroyltri-L-glutamate <=> L-Methionine + Tetrahydropteroyltri-L-glutamate | cytosol | 2.1.1.14 | 47715__SBML_DOTXSBML_DOT__peg_._351 | -
ATP:L-methionine S-adenosyltransferase | H2O + ATP + L-Methionine => Phosphate + PPi + S-Adenosyl-L-methionine + H+ | cytosol | 2.5.1.6 | 47715__SBML_DOTXSBML_DOT__peg_._448 | -
2-keto-4-methylthiobutyrate transamination | L-Glutamate + 4-methylthio 2-oxobutyrate <=> 2-Oxoglutarate + L-Methionine | cytosol | 2.6.1.5, 2.6.1.57 | 47715__SBML_DOTXSBML_DOT__peg_._2830 | -
3-Mercaptolactate:NAD+ oxidoreductase | NAD + 3-Mercaptolactate <=> NADH + H+ + Mercaptopyruvate | cytosol | 1.1.1.27 | 47715__SBML_DOTXSBML_DOT__peg_._1312 or 47715__SBML_DOTXSBML_DOT__peg_._1546 or 47715__SBML_DOTXSBML_DOT__peg_._2451 or 47715__SBML_DOTXSBML_DOT__peg_._342 | -
Succinyl-CoA:L-homoserine O-succinyltransferase | Succinyl-CoA + L-Homoserine => CoA + O-Succinyl-L-homoserine | cytosol | 2.3.1.46 | 47715__SBML_DOTXSBML_DOT__peg_._377 | -
O3-acetyl-L-serine:hydrogen-sulfide 2-amino-2-carboxyethyltransferase | H2S + O-Acetyl-L-serine => Acetate + L-Cysteine | cytosol | 2.5.1.47, 2.5.1.65 | 47715__SBML_DOTXSBML_DOT__peg_._376 | -
L-Cysteine hydrogen-sulfide-lyase (deaminating; pyruvate-forming) | H2O + L-Cysteine => NH3 + Pyruvate + H+ + H2S | cytosol | 4.1.99.1, 4.4.1.1, 4.4.1.28 | 47715__SBML_DOTXSBML_DOT__peg_._373 or 47715__SBML_DOTXSBML_DOT__peg_._464 | -

Subsystem: Cysteine and methionine metabolism